Vitamin B12 metabolism in Escherichia coli KTE211
Subsystem of AGORA2 Escherichia coli KTE211, a genome-scale metabolic model of Escherichia coli KTE211, version 2.01. It holds 20 reactions and 13 genes.

- adenosyl-cobyric acid + 1-Aminopropan-2-ol + ATP -> Adenosyl cobinamide + ADP + H+ + phosphate in the cytosol. adenosylcobinamide-phosphate synthase (EC 6.3.1.10), encoded by 1181757.3.1721.peg.
- Adenosyl cobinamide + ATP -> Adenosyl cobinamide phosphate + ADP + H+ in the cytosol. Adenosyl cobinamide kinase (EC 2.7.1.156), encoded by A15W_RS10725 or (WP_000951882.1 or A15W_RS20240).
- Adenosyl cobinamide phosphate + GTP + H+ -> Adenosine-GDP-cobinamide + Diphosphate in the cytosol. Adenosyl cobinamide phosphate guanyltransferase (EC 2.7.1.156), encoded by 1181757.3.2599_35.peg.
- Adenosine-GDP-cobinamide + N1-(alpha-D-ribosyl)-5,6-dimethylbenzimidazole -> Adenosylcobalamin + GMP + H+ in the cytosol. Adenosylcobalamin 5-phosphate synthase (EC 3.1.3.73), encoded by 1181757.3.2598_37.peg.
- ATP + Cob(I)alamin + H+ <-> Adenosylcobalamin + triphosphate(5-) in the cytosol. cob(I)alamin adenosyltransferase (EC 2.5.1.17), no gene assigned.
- ATP + Cobinamide + H+ <-> Adenosyl cobinamide + triphosphate(5-) in the cytosol. Cobinamide adenyltransferase (EC 2.5.1.17), encoded by A15W_RS13670.
- Adenosyl cobinamide + GTP -> Adenosyl cobinamide phosphate + GDP + H+ in the cytosol. Adenosyl cobinamide kinase (GTP) (EC 2.7.1.156), encoded by A15W_RS10725 or (A15W_RS20240 or WP_000951882.1).
- adenosyl-cobyric acid + D-1-Aminopropan-2-ol O-phosphate + ATP -> Adenosyl cobinamide phosphate + ADP + H+ + phosphate in the cytosol. adenosylcobinamide-phosphate synthase (EC 6.3.1.10), encoded by 1181757.3.1721.peg.
- S-Adenosyl-L-methionine + cobalt-precorrin 4 -> S-Adenosyl-L-homocysteine + cobalt-precorrin 5 + H+ in the cytosol. precorrin-4 C11-methyltransferase (EC 2.1.1.133), no gene assigned.
- S-Adenosyl-L-methionine + Precorrin 1 <-> S-Adenosyl-L-homocysteine + dihydrosirohydrochlorin in the cytosol. S adenosyl L methionine precorrin 1 C methyltransferase, encoded by A15W_RS03700.
- S-Adenosyl-L-methionine + Uroporphyrinogen III <-> S-Adenosyl-L-homocysteine + H+ + Precorrin 1 in the cytosol. S adenosyl L methionine uroporphyrinogen III C methyltransferase, encoded by A15W_RS03700.
- dihydrosirohydrochlorin + NAD+ -> H+ + NADH + sirohydrochlorin in the cytosol. sirohydrochlorin dehydrogenase (NAD) (EC 1.3.1.76, 2.1.1.107), encoded by 1181757.3.4094_1_2.peg or 1181757.3.4094_1_2.peg.
- Fe2+ + sirohydrochlorin -> 3 H+ + Siroheme in the cytosol. sirohydrochlorin ferrochelatase (EC 2.1.1.107, 1.3.1.76, 4.99.1.4), encoded by A15W_RS03700.
- S-Adenosyl-L-methionine + cobalt-precorrin 5 + H2O -> Acetaldehyde + S-Adenosyl-L-homocysteine + cobalt-precorrin 6 + H+ in the cytosol. precorrin-5 C1-methyltransferase (EC 2.1.1.-), no gene assigned.
- 2 S-Adenosyl-L-methionine + Coproporphyrinogen III -> 2 CO2 + 2 5-Deoxyadenosine + 2 L-methionine + Protoporphyrinogen IX in the cytosol. Oxygen Independent coproporphyrinogen-III oxidase (EC 1.3.99.22), encoded by A15W_RS00830.
- 3 Fumarate + Protoporphyrinogen IX -> Protoporphyrin + 3 Succinate in the cytosol. protoporphyrinogen oxidase (anaerobic) (EC 1.3.3.4), encoded by A15W_RS00900.
- 2 Cob(II)yrinate a,c diamide + NADH -> 2 Cob(I)yrinate a,c diamide + H+ + NAD+ in the cytosol. cob(II)yrinic acid a,c-diamide reductase (EC 1.16.8.1), no gene assigned.
- ATP + Cob(I)yrinate a,c diamide + H+ -> Adenosyl cobyrinate diamide + triphosphate(5-) in the cytosol. cob(I)yrinic acid a,c-diamide adenosyltransferase (EC 2.5.1.17), encoded by 1181757.3.1967_29.peg.
- ATP + L-threonine -> ADP + H+ + L-Threonine O-3-phosphate in the cytosol. L threonine kinase (EC 2.7.1.177), no gene assigned.
- N1-(5-Phospho-alpha-D-ribosyl)-5,6-dimethylbenzimidazole + H2O -> phosphate + N1-(alpha-D-ribosyl)-5,6-dimethylbenzimidazole in the cytosol. alpha-ribazole 5-phosphate phosphatase (EC 3.1.3.-), encoded by A15W_RS16990.

Genes: 1181757.3.2599_35.peg, 1181757.3.1721.peg, A15W_RS10725, WP_000951882.1, A15W_RS20240, 1181757.3.2598_37.peg, A15W_RS13670, A15W_RS00830, 1181757.3.1967_29.peg, A15W_RS03700, A15W_RS00900, A15W_RS16990, 1181757.3.4094_1_2.peg